One subsystem of 645463.109.PATRIC.KEGGprot.bhi (csbl/cdifficile_diet_interactions), a genome-scale metabolic model of an organism or community that the file does not name: 15 reactions and 31 genes.
The model file names no subsystems; reactions are grouped by the subsystem or pathway that their identifiers have in BiGG, VMH, KEGG or MetaCyc, so a group may be only a fragment of its pathway.
Identifiers like dfl:DFE_1350 are KEGG genes, often of other species, which seem to stand in for this genome's matching genes.

- Formylmethanofuran + H2O <-> Formate + Methanofuran in the cytosol. rxn07849 (EC 1.2.99.5), encoded by dfl:DFE_1350 or dth:DICTH_1969 or pdc:CDIF630_00293.
- NADP + Formate -> NADPH + CO2 in the cytosol. Formate dehydrogenase (NADP+) (EC 1.17.1.10, 1.2.1.43), encoded by psel:GM415_12865 or chy:CHY_0733.
- D-arabino-6-Phospho-hex-3-ulose <-> D-fructose-6-phosphate in the cytosol. D-Arabino-Hex-3-Ulose-6-Phosphate Isomerase (EC 5.3.1.27), encoded by ast:Asulf_00165 or mfv:Mfer_1158 or metz:METMT2_0695.
- ATP + D-fructose-6-phosphate <-> D-fructose-1,6-bisphosphate + ADP + H+ in the cytosol. Phosphofructokinase (EC 2.7.1.11), encoded by pdc:CDIF630_03359 or cdf:CD630_31100 or cdf:CD630_33950.
- Glycerone-phosphate + Glyceraldehyde3-phosphate <-> D-fructose-1,6-bisphosphate in the cytosol. Fructose-Bisphosphate Aldolase, Putative (EC 4.1.2.13), encoded by cdc:CD196_2932 or cdc:CD196_0388.
- H2O + D-fructose-1,6-bisphosphate <-> Phosphate + D-fructose-6-phosphate in the cytosol. Fructose-1,6-Bisphosphatase, Putative / D-Fructose-1,6-Bisphosphate 1-Phosphohydrolase, Putative / Fbpase, Putative (EC 3.1.3.11), encoded by cdc:CD196_1051.
- CO2 + 3 H+ + Reducedferredoxin <-> H2O + CO + Oxidizedferredoxin in the cytosol. carbon-monoxide,water:ferredoxin oxidoreductase (EC 1.2.7.4), encoded by cdc:CD196_0661 or cdf:CD630_01750 or cdf:CD630_01740 or tfr:BR63_06570 or dhy:DESAM_22496 or twi:Thewi_0374.
- CO + 5-Methyl-H4MPT + CoA -> H4MPT + Acetyl-CoA + H+ in the cytosol. Carbon Monoxide Dehydrogenase/Acetyl-Coa Synthase (Codh/Acs) (EC 1.2.7.4, 1.2.99.2, 2.1.1.-), encoded by cdf:CD630_07260 or cdf:CD630_07250.
- L-Serine + H4MPT <-> 5,10-Methylenetetrahydromethanopterin + H2O + Glycine in the cytosol. 5,10-methylenetetrahydromethanopterin:glycine hydroxymethyltransferase (EC 2.1.2.-, 2.1.2.1), encoded by cdf:CD630_28340 or cdc:CD196_2568.
- 7,8-didemethyl-8-hydroxy-5-deazariboflavin + lactyl-(2)-diphospho-(5')-guanosine -> 10-[(2S,3S,4R)-5-{[(1S)-1-carboxylatoethyl phosphonato]oxy}-2,3,4-trihydroxypentyl]-8-hydroxy- 2,4-dioxo-2H,3H,4H,10H-pyrimido[4,5-b]quinolin-3-ide + H+ + GMP in the cytosol. (2S)-Lactyl-2-Diphospho-5'-Guanosine:7,8-Didemethyl-8-Hydroxy-5-Deazariboflavin Lactylphosphotransferase (EC 2.7.8.28), encoded by mfv:Mfer_0319.
- 10-[(2S,3S,4R)-5-{[(1S)-1-carboxylatoethyl phosphonato]oxy}-2,3,4-trihydroxypentyl]-8-hydroxy- 2,4-dioxo-2H,3H,4H,10H-pyrimido[4,5-b]quinolin-3-ide + L-Glutamate + GTP -> Coenzyme F420-1 + Phosphate + GDP + H+ in the cytosol. L-glutamate:coenzyme F420-0 ligase (GDP-forming) (EC 6.3.2.31), encoded by mst:Msp_1402 or kbs:EPA93_18905 or rxy:Rxyl_0973.
- Coenzyme F420-1 + L-Glutamate + GTP -> Coenzyme F420 + Phosphate + GDP + H+ in the cytosol. L-glutamate:coenzyme F420-1 ligase (GDP-forming) (EC 6.3.2.34), encoded by mst:Msp_1402 or kbs:EPA93_18905 or rxy:Rxyl_0973.
- CoM-S-S-CoB + Dihydromethanophenazine <-> HTP + Methanophenazine + CoM in the cytosol. Coenzyme B:coenzyme M:methanophenazine oxidoreductase (EC 1.8.98.1), encoded by mhaz:BHR79_08975.
- (CH3)2NH + CoM <-> Methanamine + Methyl CoM in the cytosol. dimethylamine:5-hydroxybenzimidazolylcobamide Co-methyltransferase (EC 2.1.1.249), encoded by psor:RSJ16_09065.
- L-Glutamate + Methanamine <-> N-Methyl-L-glutamate + NH3 in the cytosol. Methylamine:L-glutamate N-methyltransferase (EC 2.1.1.21), encoded by cdc:CD196_0777.

Subsystem: Methane metabolism